Model Exported from COBRA Toolbox (emilpaulitz/PCM): Water-water cycle (part 7 of 206)
Organism: an organism or community that the file does not name
4779 reactions and 70 genes.

173. photosystem II, EC 1.10.3.9
   2 H2O, water [chloroplast] + 4 H+, proton [chloroplast] + 4 Photon [chloroplast] + 2 Plastoquinone-9 [chloroplast] + 0.00847227 prot_G00024 [chloroplast] + 0.00585607 prot_G00137 [chloroplast] + 0.00852701 prot_G00232 [chloroplast] + 0.0043989 prot_G00284 [chloroplast] + 0.00411388 prot_G00503 [chloroplast] + 0.00354605 prot_G00579 [chloroplast] + 0.00334461 prot_G00816 [chloroplast] + 0.00721216 prot_G01079 [chloroplast] + 0.0106338 prot_G01365 [chloroplast] + 0.0162694 prot_G01576 [chloroplast] + 0.0033811 prot_G01664 [chloroplast] + 0.0118793 prot_G01706 [chloroplast] + 0.014829 prot_G01779 [chloroplast] + 0.0144323 prot_P56761 [chloroplast] + 0.00342562 prot_P56779 [chloroplast] + 0.00150243 prot_P56781 [chloroplast] + 0.0025454 prot_P56782 [chloroplast] + 0.00239724 prot_P56790 [chloroplast] + 0.00163125 prot_P60129 [chloroplast] + 0.00139477 prot_P61839 [chloroplast] + 0.00161446 prot_P62095 [chloroplast] + 0.00152104 prot_P62100 [chloroplast] + 0.00138054 prot_P62109 [chloroplast] + 0.00172321 prot_P62113 [chloroplast] => O2, oxygen [chloroplast] + 4 H+, proton [thylakoidLumen] + 2 Plastoquinol-9 [chloroplast]
   Genes: ATTanz_1_CG10190 and ATTanz_1_CG10430 and ATTanz_1_CG10730 and ATTanz_1_CG11260 and ATTanz_1_1G15490 and ATTanz_1_1G42390 and ATTanz_1_1G59910 and ATTanz_1_1G70640 and ATTanz_1_2G14190 and ATTanz_1_2G29960 and ATTanz_1_3G30260 and ATTanz_1_4G28350 and ATTanz_1_5G66040 and AtCg00070 and AtCg00080 and AtCg00220 and AtCg00270 and AtCg00300 and AtCg00550 and AtCg00560 and AtCg00570 and AtCg00580 and AtCg00690 and AtCg00700

174. photosystem II, EC 1.10.3.9
   2 H2O, water [chloroplast] + 4 H+, proton [chloroplast] + 4 Photon [chloroplast] + 2 Plastoquinone-9 [chloroplast] + 0.00847227 prot_G00024 [chloroplast] + 0.00585607 prot_G00137 [chloroplast] + 0.00852701 prot_G00232 [chloroplast] + 0.0043989 prot_G00284 [chloroplast] + 0.00411388 prot_G00503 [chloroplast] + 0.00354605 prot_G00579 [chloroplast] + 0.00334461 prot_G00816 [chloroplast] + 0.00721216 prot_G01079 [chloroplast] + 0.0106338 prot_G01365 [chloroplast] + 0.0118793 prot_G01575 [chloroplast] + 0.0170967 prot_G01601 [chloroplast] + 0.0033811 prot_G01636 [chloroplast] + 0.014829 prot_G01779 [chloroplast] + 0.0144323 prot_P56761 [chloroplast] + 0.00342562 prot_P56779 [chloroplast] + 0.00150243 prot_P56781 [chloroplast] + 0.0025454 prot_P56782 [chloroplast] + 0.00239724 prot_P56790 [chloroplast] + 0.00163125 prot_P60129 [chloroplast] + 0.00139477 prot_P61839 [chloroplast] + 0.00161446 prot_P62095 [chloroplast] + 0.00152104 prot_P62100 [chloroplast] + 0.00138054 prot_P62109 [chloroplast] + 0.00172321 prot_P62113 [chloroplast] => O2, oxygen [chloroplast] + 4 H+, proton [thylakoidLumen] + 2 Plastoquinol-9 [chloroplast]
   Genes: ATTanz_1_CG10110 and ATTanz_1_CG10430 and ATTanz_1_CG11030 and ATTanz_1_CG11040 and ATTanz_1_1G15490 and ATTanz_1_1G42390 and ATTanz_1_1G59910 and ATTanz_1_1G70640 and ATTanz_1_2G14190 and ATTanz_1_2G29960 and ATTanz_1_3G30260 and ATTanz_1_4G28350 and ATTanz_1_5G66040 and AtCg00070 and AtCg00080 and AtCg00220 and AtCg00270 and AtCg00300 and AtCg00550 and AtCg00560 and AtCg00570 and AtCg00580 and AtCg00690 and AtCg00700

175. photosystem II, EC 1.10.3.9
   2 H2O, water [chloroplast] + 4 H+, proton [chloroplast] + 4 Photon [chloroplast] + 2 Plastoquinone-9 [chloroplast] + 0.00847227 prot_G00024 [chloroplast] + 0.00585607 prot_G00137 [chloroplast] + 0.00852701 prot_G00232 [chloroplast] + 0.0043989 prot_G00284 [chloroplast] + 0.00411388 prot_G00503 [chloroplast] + 0.00354605 prot_G00579 [chloroplast] + 0.00334461 prot_G00816 [chloroplast] + 0.00721216 prot_G01079 [chloroplast] + 0.0106338 prot_G01365 [chloroplast] + 0.0170967 prot_G01601 [chloroplast] + 0.0266649 prot_G01619 [chloroplast] + 0.0033811 prot_G01636 [chloroplast] + 0.0118793 prot_G01726 [chloroplast] + 0.0144323 prot_P56761 [chloroplast] + 0.00342562 prot_P56779 [chloroplast] + 0.00150243 prot_P56781 [chloroplast] + 0.0025454 prot_P56782 [chloroplast] + 0.00239724 prot_P56790 [chloroplast] + 0.00163125 prot_P60129 [chloroplast] + 0.00139477 prot_P61839 [chloroplast] + 0.00161446 prot_P62095 [chloroplast] + 0.00152104 prot_P62100 [chloroplast] + 0.00138054 prot_P62109 [chloroplast] + 0.00172321 prot_P62113 [chloroplast] => O2, oxygen [chloroplast] + 4 H+, proton [thylakoidLumen] + 2 Plastoquinol-9 [chloroplast]
   Genes: ATTanz_1_CG10040 and ATTanz_1_CG10500 and ATTanz_1_CG11030 and ATTanz_1_CG11040 and ATTanz_1_1G15490 and ATTanz_1_1G42390 and ATTanz_1_1G59910 and ATTanz_1_1G70640 and ATTanz_1_2G14190 and ATTanz_1_2G29960 and ATTanz_1_3G30260 and ATTanz_1_4G28350 and ATTanz_1_5G66040 and AtCg00070 and AtCg00080 and AtCg00220 and AtCg00270 and AtCg00300 and AtCg00550 and AtCg00560 and AtCg00570 and AtCg00580 and AtCg00690 and AtCg00700

176. photosystem II, EC 1.10.3.9
   2 H2O, water [chloroplast] + 4 H+, proton [chloroplast] + 4 Photon [chloroplast] + 2 Plastoquinone-9 [chloroplast] + 0.00847227 prot_G00024 [chloroplast] + 0.00585607 prot_G00137 [chloroplast] + 0.00852701 prot_G00232 [chloroplast] + 0.0043989 prot_G00284 [chloroplast] + 0.00411388 prot_G00503 [chloroplast] + 0.00354605 prot_G00579 [chloroplast] + 0.00334461 prot_G00816 [chloroplast] + 0.00721216 prot_G01079 [chloroplast] + 0.0106338 prot_G01365 [chloroplast] + 0.0033811 prot_G01568 [chloroplast] + 0.0118793 prot_G01589 [chloroplast] + 0.0170967 prot_G01639 [chloroplast] + 0.014829 prot_G01779 [chloroplast] + 0.0144323 prot_P56761 [chloroplast] + 0.00342562 prot_P56779 [chloroplast] + 0.00150243 prot_P56781 [chloroplast] + 0.0025454 prot_P56782 [chloroplast] + 0.00239724 prot_P56790 [chloroplast] + 0.00163125 prot_P60129 [chloroplast] + 0.00139477 prot_P61839 [chloroplast] + 0.00161446 prot_P62095 [chloroplast] + 0.00152104 prot_P62100 [chloroplast] + 0.00138054 prot_P62109 [chloroplast] + 0.00172321 prot_P62113 [chloroplast] => O2, oxygen [chloroplast] + 4 H+, proton [thylakoidLumen] + 2 Plastoquinol-9 [chloroplast]
   Genes: ATTanz_1_CG10300 and ATTanz_1_CG10430 and ATTanz_1_CG10930 and ATTanz_1_CG10940 and ATTanz_1_1G15490 and ATTanz_1_1G42390 and ATTanz_1_1G59910 and ATTanz_1_1G70640 and ATTanz_1_2G14190 and ATTanz_1_2G29960 and ATTanz_1_3G30260 and ATTanz_1_4G28350 and ATTanz_1_5G66040 and AtCg00070 and AtCg00080 and AtCg00220 and AtCg00270 and AtCg00300 and AtCg00550 and AtCg00560 and AtCg00570 and AtCg00580 and AtCg00690 and AtCg00700

177. photosystem II, EC 1.10.3.9
   2 H2O, water [chloroplast] + 4 H+, proton [chloroplast] + 4 Photon [chloroplast] + 2 Plastoquinone-9 [chloroplast] + 0.00847227 prot_G00024 [chloroplast] + 0.00585607 prot_G00137 [chloroplast] + 0.00852701 prot_G00232 [chloroplast] + 0.0043989 prot_G00284 [chloroplast] + 0.00411388 prot_G00503 [chloroplast] + 0.00354605 prot_G00579 [chloroplast] + 0.00334461 prot_G00816 [chloroplast] + 0.00721216 prot_G01079 [chloroplast] + 0.0106338 prot_G01365 [chloroplast] + 0.0033811 prot_G01568 [chloroplast] + 0.0170967 prot_G01639 [chloroplast] + 0.0266649 prot_G01698 [chloroplast] + 0.0118793 prot_G01706 [chloroplast] + 0.0144323 prot_P56761 [chloroplast] + 0.00342562 prot_P56779 [chloroplast] + 0.00150243 prot_P56781 [chloroplast] + 0.0025454 prot_P56782 [chloroplast] + 0.00239724 prot_P56790 [chloroplast] + 0.00163125 prot_P60129 [chloroplast] + 0.00139477 prot_P61839 [chloroplast] + 0.00161446 prot_P62095 [chloroplast] + 0.00152104 prot_P62100 [chloroplast] + 0.00138054 prot_P62109 [chloroplast] + 0.00172321 prot_P62113 [chloroplast] => O2, oxygen [chloroplast] + 4 H+, proton [thylakoidLumen] + 2 Plastoquinol-9 [chloroplast]
   Genes: ATTanz_1_CG10190 and ATTanz_1_CG10540 and ATTanz_1_CG10930 and ATTanz_1_CG10940 and ATTanz_1_1G15490 and ATTanz_1_1G42390 and ATTanz_1_1G59910 and ATTanz_1_1G70640 and ATTanz_1_2G14190 and ATTanz_1_2G29960 and ATTanz_1_3G30260 and ATTanz_1_4G28350 and ATTanz_1_5G66040 and AtCg00070 and AtCg00080 and AtCg00220 and AtCg00270 and AtCg00300 and AtCg00550 and AtCg00560 and AtCg00570 and AtCg00580 and AtCg00690 and AtCg00700

178. photosystem II, EC 1.10.3.9
   2 H2O, water [chloroplast] + 4 H+, proton [chloroplast] + 4 Photon [chloroplast] + 2 Plastoquinone-9 [chloroplast] + 0.00847227 prot_G00024 [chloroplast] + 0.00585607 prot_G00137 [chloroplast] + 0.00852701 prot_G00232 [chloroplast] + 0.0043989 prot_G00284 [chloroplast] + 0.00411388 prot_G00503 [chloroplast] + 0.00354605 prot_G00579 [chloroplast] + 0.00334461 prot_G00816 [chloroplast] + 0.00721216 prot_G01079 [chloroplast] + 0.0106338 prot_G01365 [chloroplast] + 0.0118793 prot_G01575 [chloroplast] + 0.0162694 prot_G01576 [chloroplast] + 0.0266649 prot_G01619 [chloroplast] + 0.0033811 prot_G01664 [chloroplast] + 0.0144323 prot_P56761 [chloroplast] + 0.00342562 prot_P56779 [chloroplast] + 0.00150243 prot_P56781 [chloroplast] + 0.0025454 prot_P56782 [chloroplast] + 0.00239724 prot_P56790 [chloroplast] + 0.00163125 prot_P60129 [chloroplast] + 0.00139477 prot_P61839 [chloroplast] + 0.00161446 prot_P62095 [chloroplast] + 0.00152104 prot_P62100 [chloroplast] + 0.00138054 prot_P62109 [chloroplast] + 0.00172321 prot_P62113 [chloroplast] => O2, oxygen [chloroplast] + 4 H+, proton [thylakoidLumen] + 2 Plastoquinol-9 [chloroplast]
   Genes: ATTanz_1_CG10110 and ATTanz_1_CG10500 and ATTanz_1_CG10730 and ATTanz_1_CG11260 and ATTanz_1_1G15490 and ATTanz_1_1G42390 and ATTanz_1_1G59910 and ATTanz_1_1G70640 and ATTanz_1_2G14190 and ATTanz_1_2G29960 and ATTanz_1_3G30260 and ATTanz_1_4G28350 and ATTanz_1_5G66040 and AtCg00070 and AtCg00080 and AtCg00220 and AtCg00270 and AtCg00300 and AtCg00550 and AtCg00560 and AtCg00570 and AtCg00580 and AtCg00690 and AtCg00700

179. photosystem II, EC 1.10.3.9
   2 H2O, water [chloroplast] + 4 H+, proton [chloroplast] + 4 Photon [chloroplast] + 2 Plastoquinone-9 [chloroplast] + 0.00847227 prot_G00024 [chloroplast] + 0.00585607 prot_G00137 [chloroplast] + 0.00852701 prot_G00232 [chloroplast] + 0.0043989 prot_G00284 [chloroplast] + 0.00411388 prot_G00503 [chloroplast] + 0.00354605 prot_G00579 [chloroplast] + 0.00334461 prot_G00816 [chloroplast] + 0.00721216 prot_G01079 [chloroplast] + 0.0106338 prot_G01365 [chloroplast] + 0.0266649 prot_G01696 [chloroplast] + 0.0170967 prot_G01731 [chloroplast] + 0.0118793 prot_G01761 [chloroplast] + 0.0033811 prot_G01765 [chloroplast] + 0.0144323 prot_P56761 [chloroplast] + 0.00342562 prot_P56779 [chloroplast] + 0.00150243 prot_P56781 [chloroplast] + 0.0025454 prot_P56782 [chloroplast] + 0.00239724 prot_P56790 [chloroplast] + 0.00163125 prot_P60129 [chloroplast] + 0.00139477 prot_P61839 [chloroplast] + 0.00161446 prot_P62095 [chloroplast] + 0.00152104 prot_P62100 [chloroplast] + 0.00138054 prot_P62109 [chloroplast] + 0.00172321 prot_P62113 [chloroplast] => O2, oxygen [chloroplast] + 4 H+, proton [thylakoidLumen] + 2 Plastoquinol-9 [chloroplast]
   Genes: ATTanz_1_CG10590 and ATTanz_1_CG11360 and ATTanz_1_CG11450 and ATTanz_1_CG12230 and ATTanz_1_1G15490 and ATTanz_1_1G42390 and ATTanz_1_1G59910 and ATTanz_1_1G70640 and ATTanz_1_2G14190 and ATTanz_1_2G29960 and ATTanz_1_3G30260 and ATTanz_1_4G28350 and ATTanz_1_5G66040 and AtCg00070 and AtCg00080 and AtCg00220 and AtCg00270 and AtCg00300 and AtCg00550 and AtCg00560 and AtCg00570 and AtCg00580 and AtCg00690 and AtCg00700

180. photosystem II, EC 1.10.3.9
   2 H2O, water [chloroplast] + 4 H+, proton [chloroplast] + 4 Photon [chloroplast] + 2 Plastoquinone-9 [chloroplast] + 0.00847227 prot_G00024 [chloroplast] + 0.00585607 prot_G00137 [chloroplast] + 0.00852701 prot_G00232 [chloroplast] + 0.0043989 prot_G00284 [chloroplast] + 0.00411388 prot_G00503 [chloroplast] + 0.00354605 prot_G00579 [chloroplast] + 0.00334461 prot_G00816 [chloroplast] + 0.00721216 prot_G01079 [chloroplast] + 0.0106338 prot_G01365 [chloroplast] + 0.0170967 prot_G01673 [chloroplast] + 0.0033811 prot_G01740 [chloroplast] + 0.0118793 prot_G01761 [chloroplast] + 0.014829 prot_G01779 [chloroplast] + 0.0144323 prot_P56761 [chloroplast] + 0.00342562 prot_P56779 [chloroplast] + 0.00150243 prot_P56781 [chloroplast] + 0.0025454 prot_P56782 [chloroplast] + 0.00239724 prot_P56790 [chloroplast] + 0.00163125 prot_P60129 [chloroplast] + 0.00139477 prot_P61839 [chloroplast] + 0.00161446 prot_P62095 [chloroplast] + 0.00152104 prot_P62100 [chloroplast] + 0.00138054 prot_P62109 [chloroplast] + 0.00172321 prot_P62113 [chloroplast] => O2, oxygen [chloroplast] + 4 H+, proton [thylakoidLumen] + 2 Plastoquinol-9 [chloroplast]
   Genes: ATTanz_1_CG10430 and ATTanz_1_CG11160 and ATTanz_1_CG11250 and ATTanz_1_CG12230 and ATTanz_1_1G15490 and ATTanz_1_1G42390 and ATTanz_1_1G59910 and ATTanz_1_1G70640 and ATTanz_1_2G14190 and ATTanz_1_2G29960 and ATTanz_1_3G30260 and ATTanz_1_4G28350 and ATTanz_1_5G66040 and AtCg00070 and AtCg00080 and AtCg00220 and AtCg00270 and AtCg00300 and AtCg00550 and AtCg00560 and AtCg00570 and AtCg00580 and AtCg00690 and AtCg00700

181. photosystem II, EC 1.10.3.9
   2 H2O, water [chloroplast] + 4 H+, proton [chloroplast] + 4 Photon [chloroplast] + 2 Plastoquinone-9 [chloroplast] + 0.00847227 prot_G00024 [chloroplast] + 0.00585607 prot_G00137 [chloroplast] + 0.00852701 prot_G00232 [chloroplast] + 0.0043989 prot_G00284 [chloroplast] + 0.00411388 prot_G00503 [chloroplast] + 0.00354605 prot_G00579 [chloroplast] + 0.00334461 prot_G00816 [chloroplast] + 0.00721216 prot_G01079 [chloroplast] + 0.0106338 prot_G01365 [chloroplast] + 0.0033811 prot_G01568 [chloroplast] + 0.0170967 prot_G01601 [chloroplast] + 0.0266649 prot_G01696 [chloroplast] + 0.0118793 prot_G01726 [chloroplast] + 0.0144323 prot_P56761 [chloroplast] + 0.00342562 prot_P56779 [chloroplast] + 0.00150243 prot_P56781 [chloroplast] + 0.0025454 prot_P56782 [chloroplast] + 0.00239724 prot_P56790 [chloroplast] + 0.00163125 prot_P60129 [chloroplast] + 0.00139477 prot_P61839 [chloroplast] + 0.00161446 prot_P62095 [chloroplast] + 0.00152104 prot_P62100 [chloroplast] + 0.00138054 prot_P62109 [chloroplast] + 0.00172321 prot_P62113 [chloroplast] => O2, oxygen [chloroplast] + 4 H+, proton [thylakoidLumen] + 2 Plastoquinol-9 [chloroplast]
   Genes: ATTanz_1_CG10040 and ATTanz_1_CG10590 and ATTanz_1_CG10940 and ATTanz_1_CG11030 and ATTanz_1_1G15490 and ATTanz_1_1G42390 and ATTanz_1_1G59910 and ATTanz_1_1G70640 and ATTanz_1_2G14190 and ATTanz_1_2G29960 and ATTanz_1_3G30260 and ATTanz_1_4G28350 and ATTanz_1_5G66040 and AtCg00070 and AtCg00080 and AtCg00220 and AtCg00270 and AtCg00300 and AtCg00550 and AtCg00560 and AtCg00570 and AtCg00580 and AtCg00690 and AtCg00700

182. photosystem II, EC 1.10.3.9
   2 H2O, water [chloroplast] + 4 H+, proton [chloroplast] + 4 Photon [chloroplast] + 2 Plastoquinone-9 [chloroplast] + 0.00847227 prot_G00024 [chloroplast] + 0.00585607 prot_G00137 [chloroplast] + 0.00852701 prot_G00232 [chloroplast] + 0.0043989 prot_G00284 [chloroplast] + 0.00411388 prot_G00503 [chloroplast] + 0.00354605 prot_G00579 [chloroplast] + 0.00334461 prot_G00816 [chloroplast] + 0.00721216 prot_G01079 [chloroplast] + 0.0106338 prot_G01365 [chloroplast] + 0.0033811 prot_G01636 [chloroplast] + 0.0170967 prot_G01639 [chloroplast] + 0.0266649 prot_G01696 [chloroplast] + 0.0118793 prot_G01726 [chloroplast] + 0.0144323 prot_P56761 [chloroplast] + 0.00342562 prot_P56779 [chloroplast] + 0.00150243 prot_P56781 [chloroplast] + 0.0025454 prot_P56782 [chloroplast] + 0.00239724 prot_P56790 [chloroplast] + 0.00163125 prot_P60129 [chloroplast] + 0.00139477 prot_P61839 [chloroplast] + 0.00161446 prot_P62095 [chloroplast] + 0.00152104 prot_P62100 [chloroplast] + 0.00138054 prot_P62109 [chloroplast] + 0.00172321 prot_P62113 [chloroplast] => O2, oxygen [chloroplast] + 4 H+, proton [thylakoidLumen] + 2 Plastoquinol-9 [chloroplast]
   Genes: ATTanz_1_CG10040 and ATTanz_1_CG10590 and ATTanz_1_CG10930 and ATTanz_1_CG11040 and ATTanz_1_1G15490 and ATTanz_1_1G42390 and ATTanz_1_1G59910 and ATTanz_1_1G70640 and ATTanz_1_2G14190 and ATTanz_1_2G29960 and ATTanz_1_3G30260 and ATTanz_1_4G28350 and ATTanz_1_5G66040 and AtCg00070 and AtCg00080 and AtCg00220 and AtCg00270 and AtCg00300 and AtCg00550 and AtCg00560 and AtCg00570 and AtCg00580 and AtCg00690 and AtCg00700

183. photosystem II, EC 1.10.3.9
   2 H2O, water [chloroplast] + 4 H+, proton [chloroplast] + 4 Photon [chloroplast] + 2 Plastoquinone-9 [chloroplast] + 0.00847227 prot_G00024 [chloroplast] + 0.00585607 prot_G00137 [chloroplast] + 0.00852701 prot_G00232 [chloroplast] + 0.0043989 prot_G00284 [chloroplast] + 0.00411388 prot_G00503 [chloroplast] + 0.00354605 prot_G00579 [chloroplast] + 0.00334461 prot_G00816 [chloroplast] + 0.00721216 prot_G01079 [chloroplast] + 0.0106338 prot_G01365 [chloroplast] + 0.0033811 prot_G01568 [chloroplast] + 0.0170967 prot_G01601 [chloroplast] + 0.0118793 prot_G01706 [chloroplast] + 0.014829 prot_G01779 [chloroplast] + 0.0144323 prot_P56761 [chloroplast] + 0.00342562 prot_P56779 [chloroplast] + 0.00150243 prot_P56781 [chloroplast] + 0.0025454 prot_P56782 [chloroplast] + 0.00239724 prot_P56790 [chloroplast] + 0.00163125 prot_P60129 [chloroplast] + 0.00139477 prot_P61839 [chloroplast] + 0.00161446 prot_P62095 [chloroplast] + 0.00152104 prot_P62100 [chloroplast] + 0.00138054 prot_P62109 [chloroplast] + 0.00172321 prot_P62113 [chloroplast] => O2, oxygen [chloroplast] + 4 H+, proton [thylakoidLumen] + 2 Plastoquinol-9 [chloroplast]
   Genes: ATTanz_1_CG10190 and ATTanz_1_CG10430 and ATTanz_1_CG10940 and ATTanz_1_CG11030 and ATTanz_1_1G15490 and ATTanz_1_1G42390 and ATTanz_1_1G59910 and ATTanz_1_1G70640 and ATTanz_1_2G14190 and ATTanz_1_2G29960 and ATTanz_1_3G30260 and ATTanz_1_4G28350 and ATTanz_1_5G66040 and AtCg00070 and AtCg00080 and AtCg00220 and AtCg00270 and AtCg00300 and AtCg00550 and AtCg00560 and AtCg00570 and AtCg00580 and AtCg00690 and AtCg00700

184. photosystem II, EC 1.10.3.9
   2 H2O, water [chloroplast] + 4 H+, proton [chloroplast] + 4 Photon [chloroplast] + 2 Plastoquinone-9 [chloroplast] + 0.00847227 prot_G00024 [chloroplast] + 0.00585607 prot_G00137 [chloroplast] + 0.00852701 prot_G00232 [chloroplast] + 0.0043989 prot_G00284 [chloroplast] + 0.00411388 prot_G00503 [chloroplast] + 0.00354605 prot_G00579 [chloroplast] + 0.00334461 prot_G00816 [chloroplast] + 0.00721216 prot_G01079 [chloroplast] + 0.0106338 prot_G01365 [chloroplast] + 0.0033811 prot_G01636 [chloroplast] + 0.0170967 prot_G01639 [chloroplast] + 0.0118793 prot_G01706 [chloroplast] + 0.014829 prot_G01779 [chloroplast] + 0.0144323 prot_P56761 [chloroplast] + 0.00342562 prot_P56779 [chloroplast] + 0.00150243 prot_P56781 [chloroplast] + 0.0025454 prot_P56782 [chloroplast] + 0.00239724 prot_P56790 [chloroplast] + 0.00163125 prot_P60129 [chloroplast] + 0.00139477 prot_P61839 [chloroplast] + 0.00161446 prot_P62095 [chloroplast] + 0.00152104 prot_P62100 [chloroplast] + 0.00138054 prot_P62109 [chloroplast] + 0.00172321 prot_P62113 [chloroplast] => O2, oxygen [chloroplast] + 4 H+, proton [thylakoidLumen] + 2 Plastoquinol-9 [chloroplast]
   Genes: ATTanz_1_CG10190 and ATTanz_1_CG10430 and ATTanz_1_CG10930 and ATTanz_1_CG11040 and ATTanz_1_1G15490 and ATTanz_1_1G42390 and ATTanz_1_1G59910 and ATTanz_1_1G70640 and ATTanz_1_2G14190 and ATTanz_1_2G29960 and ATTanz_1_3G30260 and ATTanz_1_4G28350 and ATTanz_1_5G66040 and AtCg00070 and AtCg00080 and AtCg00220 and AtCg00270 and AtCg00300 and AtCg00550 and AtCg00560 and AtCg00570 and AtCg00580 and AtCg00690 and AtCg00700

185. photosystem II, EC 1.10.3.9
   2 H2O, water [chloroplast] + 4 H+, proton [chloroplast] + 4 Photon [chloroplast] + 2 Plastoquinone-9 [chloroplast] + 0.00847227 prot_G00024 [chloroplast] + 0.00585607 prot_G00137 [chloroplast] + 0.00852701 prot_G00232 [chloroplast] + 0.0043989 prot_G00284 [chloroplast] + 0.00411388 prot_G00503 [chloroplast] + 0.00354605 prot_G00579 [chloroplast] + 0.00334461 prot_G00816 [chloroplast] + 0.00721216 prot_G01079 [chloroplast] + 0.0106338 prot_G01365 [chloroplast] + 0.0118793 prot_G01575 [chloroplast] + 0.0162694 prot_G01576 [chloroplast] + 0.0266649 prot_G01696 [chloroplast] + 0.0033811 prot_G01740 [chloroplast] + 0.0144323 prot_P56761 [chloroplast] + 0.00342562 prot_P56779 [chloroplast] + 0.00150243 prot_P56781 [chloroplast] + 0.0025454 prot_P56782 [chloroplast] + 0.00239724 prot_P56790 [chloroplast] + 0.00163125 prot_P60129 [chloroplast] + 0.00139477 prot_P61839 [chloroplast] + 0.00161446 prot_P62095 [chloroplast] + 0.00152104 prot_P62100 [chloroplast] + 0.00138054 prot_P62109 [chloroplast] + 0.00172321 prot_P62113 [chloroplast] => O2, oxygen [chloroplast] + 4 H+, proton [thylakoidLumen] + 2 Plastoquinol-9 [chloroplast]
   Genes: ATTanz_1_CG10110 and ATTanz_1_CG10590 and ATTanz_1_CG10730 and ATTanz_1_CG11160 and ATTanz_1_1G15490 and ATTanz_1_1G42390 and ATTanz_1_1G59910 and ATTanz_1_1G70640 and ATTanz_1_2G14190 and ATTanz_1_2G29960 and ATTanz_1_3G30260 and ATTanz_1_4G28350 and ATTanz_1_5G66040 and AtCg00070 and AtCg00080 and AtCg00220 and AtCg00270 and AtCg00300 and AtCg00550 and AtCg00560 and AtCg00570 and AtCg00580 and AtCg00690 and AtCg00700

186. photosystem II, EC 1.10.3.9
   2 H2O, water [chloroplast] + 4 H+, proton [chloroplast] + 4 Photon [chloroplast] + 2 Plastoquinone-9 [chloroplast] + 0.00847227 prot_G00024 [chloroplast] + 0.00585607 prot_G00137 [chloroplast] + 0.00852701 prot_G00232 [chloroplast] + 0.0043989 prot_G00284 [chloroplast] + 0.00411388 prot_G00503 [chloroplast] + 0.00354605 prot_G00579 [chloroplast] + 0.00334461 prot_G00816 [chloroplast] + 0.00721216 prot_G01079 [chloroplast] + 0.0106338 prot_G01365 [chloroplast] + 0.0162694 prot_G01576 [chloroplast] + 0.0266649 prot_G01619 [chloroplast] + 0.0118793 prot_G01706 [chloroplast] + 0.0033811 prot_G01740 [chloroplast] + 0.0144323 prot_P56761 [chloroplast] + 0.00342562 prot_P56779 [chloroplast] + 0.00150243 prot_P56781 [chloroplast] + 0.0025454 prot_P56782 [chloroplast] + 0.00239724 prot_P56790 [chloroplast] + 0.00163125 prot_P60129 [chloroplast] + 0.00139477 prot_P61839 [chloroplast] + 0.00161446 prot_P62095 [chloroplast] + 0.00152104 prot_P62100 [chloroplast] + 0.00138054 prot_P62109 [chloroplast] + 0.00172321 prot_P62113 [chloroplast] => O2, oxygen [chloroplast] + 4 H+, proton [thylakoidLumen] + 2 Plastoquinol-9 [chloroplast]
   Genes: ATTanz_1_CG10190 and ATTanz_1_CG10500 and ATTanz_1_CG10730 and ATTanz_1_CG11160 and ATTanz_1_1G15490 and ATTanz_1_1G42390 and ATTanz_1_1G59910 and ATTanz_1_1G70640 and ATTanz_1_2G14190 and ATTanz_1_2G29960 and ATTanz_1_3G30260 and ATTanz_1_4G28350 and ATTanz_1_5G66040 and AtCg00070 and AtCg00080 and AtCg00220 and AtCg00270 and AtCg00300 and AtCg00550 and AtCg00560 and AtCg00570 and AtCg00580 and AtCg00690 and AtCg00700

187. photosystem II, EC 1.10.3.9
   2 H2O, water [chloroplast] + 4 H+, proton [chloroplast] + 4 Photon [chloroplast] + 2 Plastoquinone-9 [chloroplast] + 0.00847227 prot_G00024 [chloroplast] + 0.00585607 prot_G00137 [chloroplast] + 0.00852701 prot_G00232 [chloroplast] + 0.0043989 prot_G00284 [chloroplast] + 0.00411388 prot_G00503 [chloroplast] + 0.00354605 prot_G00579 [chloroplast] + 0.00334461 prot_G00816 [chloroplast] + 0.00721216 prot_G01079 [chloroplast] + 0.0106338 prot_G01365 [chloroplast] + 0.0033811 prot_G01568 [chloroplast] + 0.0118793 prot_G01575 [chloroplast] + 0.0170967 prot_G01601 [chloroplast] + 0.0266649 prot_G01619 [chloroplast] + 0.0144323 prot_P56761 [chloroplast] + 0.00342562 prot_P56779 [chloroplast] + 0.00150243 prot_P56781 [chloroplast] + 0.0025454 prot_P56782 [chloroplast] + 0.00239724 prot_P56790 [chloroplast] + 0.00163125 prot_P60129 [chloroplast] + 0.00139477 prot_P61839 [chloroplast] + 0.00161446 prot_P62095 [chloroplast] + 0.00152104 prot_P62100 [chloroplast] + 0.00138054 prot_P62109 [chloroplast] + 0.00172321 prot_P62113 [chloroplast] => O2, oxygen [chloroplast] + 4 H+, proton [thylakoidLumen] + 2 Plastoquinol-9 [chloroplast]
   Genes: ATTanz_1_CG10110 and ATTanz_1_CG10500 and ATTanz_1_CG10940 and ATTanz_1_CG11030 and ATTanz_1_1G15490 and ATTanz_1_1G42390 and ATTanz_1_1G59910 and ATTanz_1_1G70640 and ATTanz_1_2G14190 and ATTanz_1_2G29960 and ATTanz_1_3G30260 and ATTanz_1_4G28350 and ATTanz_1_5G66040 and AtCg00070 and AtCg00080 and AtCg00220 and AtCg00270 and AtCg00300 and AtCg00550 and AtCg00560 and AtCg00570 and AtCg00580 and AtCg00690 and AtCg00700

188. photosystem II, EC 1.10.3.9
   2 H2O, water [chloroplast] + 4 H+, proton [chloroplast] + 4 Photon [chloroplast] + 2 Plastoquinone-9 [chloroplast] + 0.00847227 prot_G00024 [chloroplast] + 0.00585607 prot_G00137 [chloroplast] + 0.00852701 prot_G00232 [chloroplast] + 0.0043989 prot_G00284 [chloroplast] + 0.00411388 prot_G00503 [chloroplast] + 0.00354605 prot_G00579 [chloroplast] + 0.00334461 prot_G00816 [chloroplast] + 0.00721216 prot_G01079 [chloroplast] + 0.0106338 prot_G01365 [chloroplast] + 0.0118793 prot_G01575 [chloroplast] + 0.0266649 prot_G01619 [chloroplast] + 0.0033811 prot_G01636 [chloroplast] + 0.0170967 prot_G01639 [chloroplast] + 0.0144323 prot_P56761 [chloroplast] + 0.00342562 prot_P56779 [chloroplast] + 0.00150243 prot_P56781 [chloroplast] + 0.0025454 prot_P56782 [chloroplast] + 0.00239724 prot_P56790 [chloroplast] + 0.00163125 prot_P60129 [chloroplast] + 0.00139477 prot_P61839 [chloroplast] + 0.00161446 prot_P62095 [chloroplast] + 0.00152104 prot_P62100 [chloroplast] + 0.00138054 prot_P62109 [chloroplast] + 0.00172321 prot_P62113 [chloroplast] => O2, oxygen [chloroplast] + 4 H+, proton [thylakoidLumen] + 2 Plastoquinol-9 [chloroplast]
   Genes: ATTanz_1_CG10110 and ATTanz_1_CG10500 and ATTanz_1_CG10930 and ATTanz_1_CG11040 and ATTanz_1_1G15490 and ATTanz_1_1G42390 and ATTanz_1_1G59910 and ATTanz_1_1G70640 and ATTanz_1_2G14190 and ATTanz_1_2G29960 and ATTanz_1_3G30260 and ATTanz_1_4G28350 and ATTanz_1_5G66040 and AtCg00070 and AtCg00080 and AtCg00220 and AtCg00270 and AtCg00300 and AtCg00550 and AtCg00560 and AtCg00570 and AtCg00580 and AtCg00690 and AtCg00700

189. photosystem II, EC 1.10.3.9
   2 H2O, water [chloroplast] + 4 H+, proton [chloroplast] + 4 Photon [chloroplast] + 2 Plastoquinone-9 [chloroplast] + 0.00847227 prot_G00024 [chloroplast] + 0.00585607 prot_G00137 [chloroplast] + 0.00852701 prot_G00232 [chloroplast] + 0.0043989 prot_G00284 [chloroplast] + 0.00411388 prot_G00503 [chloroplast] + 0.00354605 prot_G00579 [chloroplast] + 0.00334461 prot_G00816 [chloroplast] + 0.00721216 prot_G01079 [chloroplast] + 0.0106338 prot_G01365 [chloroplast] + 0.0033811 prot_G01568 [chloroplast] + 0.0162694 prot_G01576 [chloroplast] + 0.0106965 prot_G01588 [chloroplast] + 0.0266649 prot_G01698 [chloroplast] + 0.0144323 prot_P56761 [chloroplast] + 0.00342562 prot_P56779 [chloroplast] + 0.00150243 prot_P56781 [chloroplast] + 0.0025454 prot_P56782 [chloroplast] + 0.00239724 prot_P56790 [chloroplast] + 0.00163125 prot_P60129 [chloroplast] + 0.00139477 prot_P61839 [chloroplast] + 0.00161446 prot_P62095 [chloroplast] + 0.00152104 prot_P62100 [chloroplast] + 0.00138054 prot_P62109 [chloroplast] + 0.00172321 prot_P62113 [chloroplast] => O2, oxygen [chloroplast] + 4 H+, proton [thylakoidLumen] + 2 Plastoquinol-9 [chloroplast]
   Genes: ATTanz_1_CG10360 and ATTanz_1_CG10540 and ATTanz_1_CG10730 and ATTanz_1_CG10940 and ATTanz_1_1G15490 and ATTanz_1_1G42390 and ATTanz_1_1G59910 and ATTanz_1_1G70640 and ATTanz_1_2G14190 and ATTanz_1_2G29960 and ATTanz_1_3G30260 and ATTanz_1_4G28350 and ATTanz_1_5G66040 and AtCg00070 and AtCg00080 and AtCg00220 and AtCg00270 and AtCg00300 and AtCg00550 and AtCg00560 and AtCg00570 and AtCg00580 and AtCg00690 and AtCg00700

190. photosystem II, EC 1.10.3.9
   2 H2O, water [chloroplast] + 4 H+, proton [chloroplast] + 4 Photon [chloroplast] + 2 Plastoquinone-9 [chloroplast] + 0.00847227 prot_G00024 [chloroplast] + 0.00585607 prot_G00137 [chloroplast] + 0.00852701 prot_G00232 [chloroplast] + 0.0043989 prot_G00284 [chloroplast] + 0.00411388 prot_G00503 [chloroplast] + 0.00354605 prot_G00579 [chloroplast] + 0.00334461 prot_G00816 [chloroplast] + 0.00721216 prot_G01079 [chloroplast] + 0.0106338 prot_G01365 [chloroplast] + 0.0162694 prot_G01576 [chloroplast] + 0.0118793 prot_G01589 [chloroplast] + 0.0266649 prot_G01619 [chloroplast] + 0.0033811 prot_G01636 [chloroplast] + 0.0144323 prot_P56761 [chloroplast] + 0.00342562 prot_P56779 [chloroplast] + 0.00150243 prot_P56781 [chloroplast] + 0.0025454 prot_P56782 [chloroplast] + 0.00239724 prot_P56790 [chloroplast] + 0.00163125 prot_P60129 [chloroplast] + 0.00139477 prot_P61839 [chloroplast] + 0.00161446 prot_P62095 [chloroplast] + 0.00152104 prot_P62100 [chloroplast] + 0.00138054 prot_P62109 [chloroplast] + 0.00172321 prot_P62113 [chloroplast] => O2, oxygen [chloroplast] + 4 H+, proton [thylakoidLumen] + 2 Plastoquinol-9 [chloroplast]
   Genes: ATTanz_1_CG10300 and ATTanz_1_CG10500 and ATTanz_1_CG10730 and ATTanz_1_CG11040 and ATTanz_1_1G15490 and ATTanz_1_1G42390 and ATTanz_1_1G59910 and ATTanz_1_1G70640 and ATTanz_1_2G14190 and ATTanz_1_2G29960 and ATTanz_1_3G30260 and ATTanz_1_4G28350 and ATTanz_1_5G66040 and AtCg00070 and AtCg00080 and AtCg00220 and AtCg00270 and AtCg00300 and AtCg00550 and AtCg00560 and AtCg00570 and AtCg00580 and AtCg00690 and AtCg00700

191. photosystem II, EC 1.10.3.9
   2 H2O, water [chloroplast] + 4 H+, proton [chloroplast] + 4 Photon [chloroplast] + 2 Plastoquinone-9 [chloroplast] + 0.00847227 prot_G00024 [chloroplast] + 0.00585607 prot_G00137 [chloroplast] + 0.00852701 prot_G00232 [chloroplast] + 0.0043989 prot_G00284 [chloroplast] + 0.00411388 prot_G00503 [chloroplast] + 0.00354605 prot_G00579 [chloroplast] + 0.00334461 prot_G00816 [chloroplast] + 0.00721216 prot_G01079 [chloroplast] + 0.0106338 prot_G01365 [chloroplast] + 0.0033811 prot_G01664 [chloroplast] + 0.0170967 prot_G01717 [chloroplast] + 0.0118793 prot_G01761 [chloroplast] + 0.014829 prot_G01779 [chloroplast] + 0.0144323 prot_P56761 [chloroplast] + 0.00342562 prot_P56779 [chloroplast] + 0.00150243 prot_P56781 [chloroplast] + 0.0025454 prot_P56782 [chloroplast] + 0.00239724 prot_P56790 [chloroplast] + 0.00163125 prot_P60129 [chloroplast] + 0.00139477 prot_P61839 [chloroplast] + 0.00161446 prot_P62095 [chloroplast] + 0.00152104 prot_P62100 [chloroplast] + 0.00138054 prot_P62109 [chloroplast] + 0.00172321 prot_P62113 [chloroplast] => O2, oxygen [chloroplast] + 4 H+, proton [thylakoidLumen] + 2 Plastoquinol-9 [chloroplast]
   Genes: ATTanz_1_CG10430 and ATTanz_1_CG11150 and ATTanz_1_CG11260 and ATTanz_1_CG12230 and ATTanz_1_1G15490 and ATTanz_1_1G42390 and ATTanz_1_1G59910 and ATTanz_1_1G70640 and ATTanz_1_2G14190 and ATTanz_1_2G29960 and ATTanz_1_3G30260 and ATTanz_1_4G28350 and ATTanz_1_5G66040 and AtCg00070 and AtCg00080 and AtCg00220 and AtCg00270 and AtCg00300 and AtCg00550 and AtCg00560 and AtCg00570 and AtCg00580 and AtCg00690 and AtCg00700

192. photosystem II, EC 1.10.3.9
   2 H2O, water [chloroplast] + 4 H+, proton [chloroplast] + 4 Photon [chloroplast] + 2 Plastoquinone-9 [chloroplast] + 0.00847227 prot_G00024 [chloroplast] + 0.00585607 prot_G00137 [chloroplast] + 0.00852701 prot_G00232 [chloroplast] + 0.0043989 prot_G00284 [chloroplast] + 0.00411388 prot_G00503 [chloroplast] + 0.00354605 prot_G00579 [chloroplast] + 0.00334461 prot_G00816 [chloroplast] + 0.00721216 prot_G01079 [chloroplast] + 0.0106338 prot_G01365 [chloroplast] + 0.0033811 prot_G01568 [chloroplast] + 0.0118793 prot_G01575 [chloroplast] + 0.0170967 prot_G01639 [chloroplast] + 0.0266649 prot_G01696 [chloroplast] + 0.0144323 prot_P56761 [chloroplast] + 0.00342562 prot_P56779 [chloroplast] + 0.00150243 prot_P56781 [chloroplast] + 0.0025454 prot_P56782 [chloroplast] + 0.00239724 prot_P56790 [chloroplast] + 0.00163125 prot_P60129 [chloroplast] + 0.00139477 prot_P61839 [chloroplast] + 0.00161446 prot_P62095 [chloroplast] + 0.00152104 prot_P62100 [chloroplast] + 0.00138054 prot_P62109 [chloroplast] + 0.00172321 prot_P62113 [chloroplast] => O2, oxygen [chloroplast] + 4 H+, proton [thylakoidLumen] + 2 Plastoquinol-9 [chloroplast]
   Genes: ATTanz_1_CG10110 and ATTanz_1_CG10590 and ATTanz_1_CG10930 and ATTanz_1_CG10940 and ATTanz_1_1G15490 and ATTanz_1_1G42390 and ATTanz_1_1G59910 and ATTanz_1_1G70640 and ATTanz_1_2G14190 and ATTanz_1_2G29960 and ATTanz_1_3G30260 and ATTanz_1_4G28350 and ATTanz_1_5G66040 and AtCg00070 and AtCg00080 and AtCg00220 and AtCg00270 and AtCg00300 and AtCg00550 and AtCg00560 and AtCg00570 and AtCg00580 and AtCg00690 and AtCg00700

193. photosystem II, EC 1.10.3.9
   2 H2O, water [chloroplast] + 4 H+, proton [chloroplast] + 4 Photon [chloroplast] + 2 Plastoquinone-9 [chloroplast] + 0.00847227 prot_G00024 [chloroplast] + 0.00585607 prot_G00137 [chloroplast] + 0.00852701 prot_G00232 [chloroplast] + 0.0043989 prot_G00284 [chloroplast] + 0.00411388 prot_G00503 [chloroplast] + 0.00354605 prot_G00579 [chloroplast] + 0.00334461 prot_G00816 [chloroplast] + 0.00721216 prot_G01079 [chloroplast] + 0.0106338 prot_G01365 [chloroplast] + 0.0162694 prot_G01576 [chloroplast] + 0.0033811 prot_G01664 [chloroplast] + 0.0266649 prot_G01698 [chloroplast] + 0.0118793 prot_G01726 [chloroplast] + 0.0144323 prot_P56761 [chloroplast] + 0.00342562 prot_P56779 [chloroplast] + 0.00150243 prot_P56781 [chloroplast] + 0.0025454 prot_P56782 [chloroplast] + 0.00239724 prot_P56790 [chloroplast] + 0.00163125 prot_P60129 [chloroplast] + 0.00139477 prot_P61839 [chloroplast] + 0.00161446 prot_P62095 [chloroplast] + 0.00152104 prot_P62100 [chloroplast] + 0.00138054 prot_P62109 [chloroplast] + 0.00172321 prot_P62113 [chloroplast] => O2, oxygen [chloroplast] + 4 H+, proton [thylakoidLumen] + 2 Plastoquinol-9 [chloroplast]
   Genes: ATTanz_1_CG10040 and ATTanz_1_CG10540 and ATTanz_1_CG10730 and ATTanz_1_CG11260 and ATTanz_1_1G15490 and ATTanz_1_1G42390 and ATTanz_1_1G59910 and ATTanz_1_1G70640 and ATTanz_1_2G14190 and ATTanz_1_2G29960 and ATTanz_1_3G30260 and ATTanz_1_4G28350 and ATTanz_1_5G66040 and AtCg00070 and AtCg00080 and AtCg00220 and AtCg00270 and AtCg00300 and AtCg00550 and AtCg00560 and AtCg00570 and AtCg00580 and AtCg00690 and AtCg00700

194. photosystem II, EC 1.10.3.9
   2 H2O, water [chloroplast] + 4 H+, proton [chloroplast] + 4 Photon [chloroplast] + 2 Plastoquinone-9 [chloroplast] + 0.00847227 prot_G00024 [chloroplast] + 0.00585607 prot_G00137 [chloroplast] + 0.00852701 prot_G00232 [chloroplast] + 0.0043989 prot_G00284 [chloroplast] + 0.00411388 prot_G00503 [chloroplast] + 0.00354605 prot_G00579 [chloroplast] + 0.00334461 prot_G00816 [chloroplast] + 0.00721216 prot_G01079 [chloroplast] + 0.0106338 prot_G01365 [chloroplast] + 0.0162694 prot_G01576 [chloroplast] + 0.0106965 prot_G01588 [chloroplast] + 0.0033811 prot_G01636 [chloroplast] + 0.014829 prot_G01779 [chloroplast] + 0.0144323 prot_P56761 [chloroplast] + 0.00342562 prot_P56779 [chloroplast] + 0.00150243 prot_P56781 [chloroplast] + 0.0025454 prot_P56782 [chloroplast] + 0.00239724 prot_P56790 [chloroplast] + 0.00163125 prot_P60129 [chloroplast] + 0.00139477 prot_P61839 [chloroplast] + 0.00161446 prot_P62095 [chloroplast] + 0.00152104 prot_P62100 [chloroplast] + 0.00138054 prot_P62109 [chloroplast] + 0.00172321 prot_P62113 [chloroplast] => O2, oxygen [chloroplast] + 4 H+, proton [thylakoidLumen] + 2 Plastoquinol-9 [chloroplast]
   Genes: ATTanz_1_CG10360 and ATTanz_1_CG10430 and ATTanz_1_CG10730 and ATTanz_1_CG11040 and ATTanz_1_1G15490 and ATTanz_1_1G42390 and ATTanz_1_1G59910 and ATTanz_1_1G70640 and ATTanz_1_2G14190 and ATTanz_1_2G29960 and ATTanz_1_3G30260 and ATTanz_1_4G28350 and ATTanz_1_5G66040 and AtCg00070 and AtCg00080 and AtCg00220 and AtCg00270 and AtCg00300 and AtCg00550 and AtCg00560 and AtCg00570 and AtCg00580 and AtCg00690 and AtCg00700

195. photosystem II, EC 1.10.3.9
   2 H2O, water [chloroplast] + 4 H+, proton [chloroplast] + 4 Photon [chloroplast] + 2 Plastoquinone-9 [chloroplast] + 0.00847227 prot_G00024 [chloroplast] + 0.00585607 prot_G00137 [chloroplast] + 0.00852701 prot_G00232 [chloroplast] + 0.0043989 prot_G00284 [chloroplast] + 0.00411388 prot_G00503 [chloroplast] + 0.00354605 prot_G00579 [chloroplast] + 0.00334461 prot_G00816 [chloroplast] + 0.00721216 prot_G01079 [chloroplast] + 0.0106338 prot_G01365 [chloroplast] + 0.0033811 prot_G01568 [chloroplast] + 0.0162694 prot_G01576 [chloroplast] + 0.0118793 prot_G01589 [chloroplast] + 0.0266649 prot_G01696 [chloroplast] + 0.0144323 prot_P56761 [chloroplast] + 0.00342562 prot_P56779 [chloroplast] + 0.00150243 prot_P56781 [chloroplast] + 0.0025454 prot_P56782 [chloroplast] + 0.00239724 prot_P56790 [chloroplast] + 0.00163125 prot_P60129 [chloroplast] + 0.00139477 prot_P61839 [chloroplast] + 0.00161446 prot_P62095 [chloroplast] + 0.00152104 prot_P62100 [chloroplast] + 0.00138054 prot_P62109 [chloroplast] + 0.00172321 prot_P62113 [chloroplast] => O2, oxygen [chloroplast] + 4 H+, proton [thylakoidLumen] + 2 Plastoquinol-9 [chloroplast]
   Genes: ATTanz_1_CG10300 and ATTanz_1_CG10590 and ATTanz_1_CG10730 and ATTanz_1_CG10940 and ATTanz_1_1G15490 and ATTanz_1_1G42390 and ATTanz_1_1G59910 and ATTanz_1_1G70640 and ATTanz_1_2G14190 and ATTanz_1_2G29960 and ATTanz_1_3G30260 and ATTanz_1_4G28350 and ATTanz_1_5G66040 and AtCg00070 and AtCg00080 and AtCg00220 and AtCg00270 and AtCg00300 and AtCg00550 and AtCg00560 and AtCg00570 and AtCg00580 and AtCg00690 and AtCg00700